Quorum sensing - Salmonella enterica subsp. enterica serovar Javiana
KEGG pathway senj02024
Organism: Salmonella enterica subsp. enterica serovar Javiana (Prokaryotes > Bacteria > Enterobacteria > Salmonella)
Genes are placed on KEGG's reference pathway by orthology. The organism may not use every step.
Class: Cellular Processes > Cellular community - prokaryotes

## Interactions and regulation (reference wiring, genes placed by orthology)
* CFSAN001992_17645 [qseC] activates CFSAN001992_00140 [qseB]/CFSAN001992_17650 [qseB], CFSAN001992_07875 [kdpE] and CFSAN001992_20725 [glrR] by phosphorylation.
* CFSAN001992_00140 [qseB]/CFSAN001992_17650 [qseB] induces expression of CFSAN001992_01805 [flhD] and CFSAN001992_01810 [flhC].
* CFSAN001992_20715 [glrK] activates CFSAN001992_20725 [glrR] by phosphorylation.
* CFSAN001992_19430 [luxS] is linked to R-THMF (relation type not given).
* R-THMF is linked to CFSAN001992_13325 [lsrR] (relation type not given).
* CFSAN001992_13325 [lsrR] represses expression of CFSAN001992_13320 [lsrA], CFSAN001992_13305 [lsrB], CFSAN001992_13315 [lsrC], CFSAN001992_13310 [lsrD], CFSAN001992_13300 [lsrF], CFSAN001992_13295 [lsrG], CFSAN001992_13330 [lsrK] and CFSAN001992_13325 [lsrR].
* CFSAN001992_01700 [sdiA] induces expression of CFSAN001992_21785 [gadC].
* CFSAN001992_02980 [gmr] acts indirectly on CFSAN001992_20000 [bapA].
* CFSAN001992_16245 [crp] induces expression of CFSAN001992_12675 [zur].

## Genes
* CFSAN001992_19430: S-ribosylhomocysteinase [K07173; EC 4.4.1.21]
* hfq (CFSAN001992_12070): RNA-binding protein Hfq [K03666]
* CFSAN001992_02865: anthranilate synthase component I [K01657; EC 4.1.3.27]
* CFSAN001992_04865: phospho-2-dehydro-3-deoxyheptonate aldolase [K01626; EC 2.5.1.54]
* CFSAN001992_07600: phospho-2-dehydro-3-deoxyheptonate aldolase [K01626; EC 2.5.1.54]
* CFSAN001992_20325: phospho-2-dehydro-3-deoxyheptonate aldolase [K01626; EC 2.5.1.54]
* CFSAN001992_17645: sensor protein QseC [K07645; EC 2.7.13.3]
* CFSAN001992_00140: two component transcriptional regulator [K07666]
* CFSAN001992_17650: DNA-binding transcriptional regulator QseB [K07666]
* CFSAN001992_20715: sensory histidine kinase GlrK [K07711; EC 2.7.13.3]
* CFSAN001992_20725: response regulator GlrR [K07715]
* CFSAN001992_01805: transcriptional activator FlhD [K02403]
* CFSAN001992_01810: transcriptional activator FlhC [K02402]
* CFSAN001992_07875: DNA-binding transcriptional activator KdpE [K07667]
* CFSAN001992_01700: DNA-binding transcriptional activator SdiA [K07782]
* CFSAN001992_21785: High-affinity glutamine permease [K20265]
* CFSAN001992_13305: autoinducer 2-binding protein lsrB [K10555]
* CFSAN001992_13315: autoinducer 2 ABC transporter permease LsrC [K10556]
* CFSAN001992_13310: autoinducer 2 import system permease LsrD [K10557]
* CFSAN001992_13320: autoinducer 2 ABC transporter ATP-binding protein LsrA [K10558]
* CFSAN001992_13330: autoinducer-2 (AI-2) kinase [K11216; EC 2.7.1.189]
* CFSAN001992_13325: transcriptional regulator LsrR [K11531]
* CFSAN001992_13300: autoinducer 2 aldolase [K08321; EC 2.3.1.245]
* CFSAN001992_13295: autoinducer-2 (AI-2) modifying protein LsrG [K11530; EC 5.3.1.32]
* CFSAN001992_15805: leucine ABC transporter subunit substrate-binding protein LivK [K01999]
* CFSAN001992_15815: leucine ABC transporter subunit substrate-binding protein LivK [K01999]
* CFSAN001992_15820: branched-chain amino acid transporter permease subunit LivH [K01997]
* livM (CFSAN001992_15825): leucine/isoleucine/valine transporter permease subunit [K01998]
* livG (CFSAN001992_15830): leucine/isoleucine/valine transporter ATP-binding subunit [K01995]
* livF (CFSAN001992_15835): leucine/isoleucine/valine transporter ATP-binding subunit [K01996]
* rcsA (CFSAN001992_01545): colanic acid capsular biosynthesis activation protein [K07781]
* CFSAN001992_02980: RNase II stability modulator [K14051; EC 3.1.4.52]
* CFSAN001992_20000: large repetitive protein [K20276]
* CFSAN001992_01375: AMP-binding enzyme [K01897; EC 6.2.1.3]
* CFSAN001992_02380: long-chain-fatty-acid--CoA ligase [K01897; EC 6.2.1.3]
* CFSAN001992_16245: DNA-binding transcriptional dual regulator Crp [K10914]
* CFSAN001992_12675: zinc uptake transcriptional repressor [K09823]
* ribA (CFSAN001992_02930): GTP cyclohydrolase II [K01497; EC 3.5.4.25]
* ribD (CFSAN001992_09115): bifunctional diaminohydroxyphosphoribosylaminopyrimidine deaminase/5-amino-6-(5-phosphoribosylamino)uracil reductase [K11752; EC 3.5.4.26, 1.1.1.193]
* CFSAN001992_03580: hypothetical protein [K09936]
* CFSAN001992_15885: hypothetical protein [K09936]
* CFSAN001992_00500: multidrug resistance outer membrane protein MdtQ [K18139]
* CFSAN001992_09440: Outer membrane protein oprM Flags: Precursor [K18139]
* CFSAN001992_02725: oligopeptide ABC transporter substrate-binding protein OppA [K15580]
* CFSAN001992_03125: murein tripeptide ABC transporter periplasmic substrate-binding protein [K15580]
* oppB (CFSAN001992_02730): oligopeptide transporter permease [K15581]
* CFSAN001992_02735: oligopeptide ABC transporter permease OppC [K15582]
* oppD (CFSAN001992_02740): oligopeptide transporter ATP-binding component [K15583]
* CFSAN001992_02745: oligopeptide ABC transporter ATP-binding protein OppF [K10823]
* CFSAN001992_05315: nickel ABC transporter periplasmic nickel-binding protein [K02035]
* CFSAN001992_05310: ABC-type dipeptide/oligopeptide/nickel transporter permease component [K02033]
* CFSAN001992_05305: nickel/di-oligopepetide ABC transporter permease subunit [K02034]
* CFSAN001992_05300: ABC nickel/di-oligopepetide transporter, ATP binding subunit [K02031]
* CFSAN001992_05295: ATP-binding protein of ABC transport system [K02032]
* CFSAN001992_14415: membrane protein insertase [K03217]
* secE (CFSAN001992_13015): preprotein translocase subunit SecE [K03073]
* secG (CFSAN001992_17090): preprotein translocase subunit SecG [K03075]
* secY (CFSAN001992_16475): preprotein translocase subunit SecY [K03076]
* yajC (CFSAN001992_09155): preprotein translocase subunit YajC [K03210]
* CFSAN001992_10325: preprotein translocase subunit SecA [K03070; EC 7.4.2.8]
* CFSAN001992_15785: signal recognition particle-docking protein FtsY [K03110]
* CFSAN001992_15145: preprotein translocase subunit SecB [K03071]
* CFSAN001992_20055: signal recognition particle protein [K03106; EC 3.6.5.4]
